One subsystem of AGORA2 Salmonella enterica subsp enterica serovar Heidelberg str SL476, a genome-scale metabolic model of Salmonella enterica subsp enterica serovar Heidelberg str SL476, version 2.01: 9 reactions and 11 genes.

- 4-hydroxybenzoate + H+ <=> CO2 + Phenol in the cytosol. 4 hydroxybenzoate carboxy lyase phenol forming, encoded by SEHA_RS23020.
- Aryl dialkyl phosphate + H2O <=> Dialkyl phosphate + H+ + Phenol in the cytosol. Aryl dialkyl phosphate hydrolase, encoded by WP_001530701.1 or SEHA_RS03100.
- 4-nitrophenyl phosphate(2-) + H2O => H+ + phosphate + 4-Hydroxynitrobenzene, p-Nitrophenol in the cytosol. 4-Nitrophenyl phosphate phosphohydrolase (EC 3.1.3.1, 3.1.3.2, 3.1.3.41), encoded by WP_000217908.1 or WP_000985539.1.
- anthranilate + ATP <=> N-Adenylylanthranilate + Diphosphate in the cytosol. ATP:anthranilate N-adenylyltransferase, encoded by SEHA_RS01705.
- 4-Aminobenzoate + 2 H+ + NADPH + O2 => 4-Aminophenol + CO2 + H2O + NADP+ in the cytosol. 4-aminobenzoate,NADPH:oxygen oxidoreductase (1-hydroxylating, decarboxylating), encoded by SEHA_RS06325.
- 4-Aminobenzoate + 2 H+ + NADH + O2 => 4-Aminophenol + CO2 + H2O + NAD+ in the cytosol. 4-aminobenzoate,NADH:oxygen oxidoreductase (1-hydroxylating, decarboxylating), encoded by SEHA_RS06325.
- Benzamide + H2O => benzoate + Ammonium in the cytosol. Acylamide aminohydrolase (EC 3.5.1.4), encoded by SEHA_RS02190 or SEHA_RS04090.
- Dihydrophloroglucinol + H2O <=> 3-Hydroxy-5-oxohexanoate + H+ in the cytosol. Dihydrophloroglucinol hydrolase, encoded by SEHA_RS11290.
- Benzaldehyde cyanohydrin <=> Benzaldehyde + hydrogen cyanide in the cytosol. Mandelonitrile benzaldehyde-lyase, encoded by WP_001186146.1.

Subsystem: Aminobenzoate degradation